One subsystem of microbacterium_CSC_031_model annotated_curated (pnnl-predictive-phenomics/concerto), a genome-scale metabolic model of an organism or community that the file does not name: 6 reactions.
The model file names no subsystems; reactions are grouped by the subsystem or pathway that their identifiers have in BiGG, VMH, KEGG or MetaCyc, so a group may be only a fragment of its pathway.

1. Vanillateoxygen oxidoreductase  demethylating, EC 1.14.13.82
   H+ [cytosol] + NADH [C_c] + O2 [cytosol] + Vanillate [C_c] -> 3,4-Dihydroxybenzoate [C_c] + Formaldehyde [C_c] + H2O [cytosol] + NAD+ [C_c]

2. Protocatechuate 3 4 dioxygenase, EC 1.13.11.3
   3,4-Dihydroxybenzoate [C_c] + O2 [cytosol] -> Cis,cis-Butadiene-1,2,4-tricarboxylate [C_c] + 2 H+ [cytosol]

3. 3 carboxy cis cis muconate cycloisomerase, EC 5.5.1.2
   Cis,cis-Butadiene-1,2,4-tricarboxylate [C_c] + H+ [cytosol] -> 4-Carboxymuconolactone [C_c]

4. 4-CARBOXYMUCONOLACTONE-DECARBOXYLASE-RXN, EC 4.1.1.44
   4-Carboxymuconolactone [C_c] + H+ [cytosol] -> 5-Oxo-4,5-dihydrofuran-2-acetate [C_c] + CO2 [C_c]

5. 3-oxoadipate enol-lactone hydrolase, EC 3.1.1.24
   5-Oxo-4,5-dihydrofuran-2-acetate [C_c] + H2O [cytosol] -> 3-Oxoadipate [C_c] + H+ [cytosol]

6. 3-oxoadipate CoA-transferase, EC 2.8.3.6
   3-Oxoadipate + Succinyl-CoA -> 3-Oxoadipyl-CoA + Succinate  (C_c)

Subsystem: Aromatic Compounds Degradation, B Ketoadipate pathway